faecalibacterium_taiwanense (brovolia/bacmodel): Nucleotide Metabolism
Organism: Faecalibacterium taiwanense
35 reactions and 10 genes.
The model file names no subsystems; reactions are grouped by the subsystem or pathway that their identifiers have in BiGG, VMH, KEGG or MetaCyc, so a group may be only a fragment of its pathway.

- AMP + Inorganic triphosphate <-> ADP + Diphosphate in the cytosol. Adenylate kinase (Inorganic triphosphate) (EC 2.7.4.3), encoded by DHCEFBOC_01565. MetaNetX MNXR95451.
- AMP + Inorganic triphosphate <-> ADP + Diphosphate in the cytosol. Adenylate kinase (Inorganic triphosphate), encoded by DHCEFBOC_01565.
- 5-amino-1-(5-phospho-D-ribosyl)imidazole + ATP + Bicarbonate -> 5-amino-1-(5-phospho-D-ribosyl)imidazole-4-carboxylate + ADP + H+ + Phosphate in the cytosol. NCAIR synthetase and NCAIR mutase, encoded by DHCEFBOC_00184.
- Cytidine + DTTP <-> CMP + DTDP + H+ in the cytosol. DTTP cytidine 5'-phosphotransferase, encoded by DHCEFBOC_01530.
- ATP + Ammonium + UTP -> ADP + CTP + 2 H+ + Phosphate in the cytosol. CTP synthase  NH3 (EC 6.3.4.2), encoded by DHCEFBOC_01182. Rhea 16597, 16598; KEGG R00571; MetaNetX MNXR96944.
- ATP + Cytidine -> ADP + CMP + H+ in the cytosol. Cytidine kinase (ATP), encoded by DHCEFBOC_01530.
- Cytidine + GTP -> CMP + GDP + H+ in the cytosol. Cytidine kinase (GTP), encoded by DHCEFBOC_01530.
- Cytidine + DGTP <-> CMP + DGDP + H+ in the cytosol. Cytidylate kinase (dCMP,dGTP), encoded by DHCEFBOC_01530.
- Cytidine + DATP -> CMP + DADP + H+ in the cytosol. DATP cytidine 5'-phosphotransferase, encoded by DHCEFBOC_01530.
- DATP + Uridine -> DADP + UMP + H+ in the cytosol. DATP uridine 5'-phosphotransferase, encoded by DHCEFBOC_01530.
- Cytidine + DCTP -> CMP + DCDP + H+ in the cytosol. DCTP cytidine 5'-phosphotransferase, encoded by DHCEFBOC_01530.
- DGTP + Uridine -> DGDP + UMP + H+ in the cytosol. DGTP uridine 5'-phosphotransferase, encoded by DHCEFBOC_01530.
- (S)-Dihydroorotate + Nicotinamide adenine dinucleotide -> H+ + Nicotinamide adenine dinucleotide - reduced + Orotate in the cytosol. Dihydoorotic acid dehydrogenase NAD, encoded by DHCEFBOC_00151.
- ATP + Deoxyribose -> 2-Deoxy-D-ribose 5-phosphate + ADP + H+ in the cytosol. Deoxyribokinase, encoded by DHCEFBOC_01868.
- DTTP + Uridine -> DTDP + UMP + H+ in the cytosol. DTTP uridine 5'-phosphotransferase, encoded by DHCEFBOC_01530.
- Cytidine + DUTP -> CMP + DUDP + H+ in the cytosol. DUTP cytidine 5'-phosphotransferase, encoded by DHCEFBOC_01530.
- DUTP + Uridine -> DUDP + UMP + H+ in the cytosol. DUTP uridine 5'-phosphotransferase, encoded by DHCEFBOC_01530.
- 5-Methylcytosine + H2O + H+ -> Ammonium + Thymine in the cytosol. 5-Methylcytosine aminohydrolase (EC 3.5.4.1), encoded by DHCEFBOC_01595. Rhea 30759, 30760; KEGG R01411; MetaNetX MNXR101425.
- DUMP + H2O -> Deoxyuridine + Phosphate in the cytosol. 5'-nucleotidase (dUMP), encoded by DHCEFBOC_01159.
- Deoxyuridine + Phosphate <-> 2-Deoxy-D-ribose 1-phosphate + Uracil in the cytosol. Deoxyuridine phosphorylase, encoded by DHCEFBOC_00674 or DHCEFBOC_00680.
- Deoxyadenosine + Phosphate <-> 2-Deoxy-D-ribose 1-phosphate + Adenine in the cytosol. Purine-nucleoside phosphorylase (Deoxyadenosine), encoded by DHCEFBOC_00674.
- Deoxyguanosine + Phosphate <-> 2-Deoxy-D-ribose 1-phosphate + Guanine in the cytosol. Purine-nucleoside phosphorylase (Deoxyguanosine), encoded by DHCEFBOC_00674.
- Deoxyinosine + Phosphate <-> 2-Deoxy-D-ribose 1-phosphate + Hypoxanthine in the cytosol. Purine-nucleoside phosphorylase (Deoxyinosine), encoded by DHCEFBOC_00674.
- Inosine + Phosphate <-> Hypoxanthine + Alpha-D-Ribose 1-phosphate in the cytosol. Purine-nucleoside phosphorylase (Inosine), encoded by DHCEFBOC_00674.
- Adenosine + Phosphate <-> Adenine + Alpha-D-Ribose 1-phosphate in the cytosol. Purine-nucleoside phosphorylase (Adenosine), encoded by DHCEFBOC_00674.
- Phosphate + Xanthosine <-> Alpha-D-Ribose 1-phosphate + Xanthine in the cytosol. Purine-nucleoside phosphorylase (Xanthosine), encoded by DHCEFBOC_00674.
- Cytidine + Phosphate <-> Cytosine + Alpha-D-Ribose 1-phosphate in the cytosol. Pyrimidine-nucleoside phosphorylase (cytosine), encoded by DHCEFBOC_00680.
- Guanosine + Phosphate -> Guanine + Alpha-D-Ribose 1-phosphate in the cytosol. Purine-nucleoside phosphorylase (Guanosine), encoded by DHCEFBOC_00674.
- Phosphate + Uridine -> Alpha-D-Ribose 1-phosphate + Uracil in the cytosol. Pyrimidine-nucleoside phosphorylase (uracil), encoded by DHCEFBOC_00680.
- Cytidine + UTP -> CMP + UDP + H+ in the cytosol. UTP cytidine 5'-phosphotransferase, encoded by DHCEFBOC_01530.
- DCTP + Uridine -> DCDP + UMP + H+ in the cytosol. DCTP uridine 5'-phosphotransferase, encoded by DHCEFBOC_01530.
- Uridine + UTP -> UDP + UMP + H+ in the cytosol. UTP uridine 5'-phosphotransferase, encoded by DHCEFBOC_01530.
- ATP + Uridine -> ADP + UMP + H+ in the cytosol. Uridine kinase (ATP:Uridine), encoded by DHCEFBOC_01530.
- GTP + Uridine -> GDP + UMP + H+ in the cytosol. Uridine kinase (GTP:Uridine), encoded by DHCEFBOC_01530.
- ITP + Uridine -> IDP + UMP + H+ in the cytosol. Uridine kinase (ITP:Uridine), encoded by DHCEFBOC_01530.

Genes: DHCEFBOC_01565, DHCEFBOC_00184, DHCEFBOC_01530, DHCEFBOC_01182, DHCEFBOC_00151, DHCEFBOC_01868, DHCEFBOC_00674, DHCEFBOC_00680, DHCEFBOC_01595, DHCEFBOC_01159